Glutathione metabolism in Clostridium sp MSTE9
Subsystem of AGORA2 Clostridium sp MSTE9, a genome-scale metabolic model of Clostridium sp MSTE9, version 2.01. It holds 3 reactions and 6 genes.

reaction | equation | compartment | EC | gene rule | PMID
Alanyl Aminopeptidase (Cys-Gly) | L-cysteinylglycine + H2O → L-cysteine + Glycine | cytosol | 3.4.11.1, 3.4.11.2, 3.4.11.23, 3.4.13.-, 3.4.13.18 | HMPREF1141_RS14190 or HMPREF1141_RS15795 or (HMPREF1141_RS16040 or HMPREF1141_RS02555) or HMPREF1141_RS07670 | -
Gamma-glutamyltransferase | L-cysteinylglycine + L-glutamate → Reduced glutathione + H2O | cytosol | 2.3.2.2 | - | -
Glutathione Peroxidase | 2 Reduced glutathione + Hydrogen peroxide → Oxidized glutathione + 2 H2O | cytosol | 1.11.1.9 | HMPREF1141_RS03210 | -

Genes: HMPREF1141_RS14190, HMPREF1141_RS15795, HMPREF1141_RS16040, HMPREF1141_RS02555, HMPREF1141_RS07670, HMPREF1141_RS03210